A KEGG organism pathway
Organism: Ralstonia solanacearum UY031 (Prokaryotes > Bacteria > Betaproteobacteria > Ralstonia)
Genes are placed on KEGG's reference pathway by orthology. The organism may not use every step.
Only part of this genome's gene assignments is listed here.

Genes:
* ligA (RSUY_18350): DNA ligase (NAD+) [K01972; EC 6.5.1.2]
* dnaB (RSUY_17490): replicative DNA helicase [K02314; EC 5.6.2.3]
* RSUY_12390: DNA primase [K02316; EC 2.7.7.101]
* polA (RSUY_12250): DNA polymerase I [K02335; EC 2.7.7.7]
* dnaE (RSUY_12520): DNA polymerase III subunit alpha [K02337; EC 2.7.7.7]
* dnaN (RSUY_32080): DNA polymerase III subunit beta [K02338; EC 2.7.7.7]
* holA (RSUY_07220): DNA polymerase III subunit delta [K02340; EC 2.7.7.7]
* holB (RSUY_19740): DNA polymerase III subunit delta' [K02341; EC 2.7.7.7]
* dnaQ (RSUY_22310): DNA polymerase III subunit epsilon [K02342; EC 2.7.7.7]
* dnaX (RSUY_16180): DNA polymerase III subunit gamma/tau [K02343; EC 2.7.7.7]
* ssb (RSUY_28510): single-strand DNA-binding protein [K03111]
* rnhA (RSUY_22100): ribonuclease HI [K03469; EC 3.1.26.4]
* rnhB (RSUY_18560): ribonuclease HII [K03470; EC 3.1.26.4]

This pathway is DNA replication - Ralstonia solanacearum UY031.
KEGG pathway rsy03030
Class: Genetic Information Processing > Replication and repair
